One subsystem of iBif452.V01.00 (beatrizgj/MDPbiomeGEM), a genome-scale metabolic model of an organism or community that the file does not name: 102 reactions and 31 genes.
The model file names no subsystems; reactions are grouped by the subsystem or pathway that their identifiers have in BiGG, VMH, KEGG or MetaCyc, so a group may be only a fragment of its pathway.

reaction | equation | compartment | EC | gene rule | PMID
glutamine-fructose-6-phosphate transaminase | L-Glutamine_C5H10N2O3 + D-Fructose 6-phosphate_C6H13O9P => L-Glutamate_C5H9NO4 + D-Glucosamine 6-phosphate_C6H14NO8P | cytosol | 2.6.1.16 | BIFADO_00767 | -
glutamate racemase | D-Glutamate_C5H9NO4 <=> L-Glutamate_C5H9NO4 | cytosol | 5.1.1.3 | BIFADO_02305 | -
phosphoglucosamine mutase | D-Glucosamine 1-phosphate_C6H14NO8P <=> D-Glucosamine 6-phosphate_C6H14NO8P | cytosol | 5.4.2.10 | BIFADO_01781 | -
glucosamine-1-phosphate N-acetyltransferase | Acetyl-CoA_C23H38N7O17P3S + D-Glucosamine 1-phosphate_C6H14NO8P => Coenzyme A_C21H36N7O16P3S + N-Acetyl-D-glucosamine 1-phosphate_C8H16NO9P + H+ | cytosol | 2.3.1.157, 2.3.1.4 | BIFADO_00087 | -
fatty-acid-CoA ligase (decanoate transport via vectoral Co-A coupling) | Coenzyme A_C21H36N7O16P3S [cytosol] + H+ [extraorganism] + Decanoate (n-C10:0)_C10H20O2 [extraorganism] + ATP_C10H16N5O13P3 [cytosol] => Diphosphate_H4O7P2 [cytosol] + AMP_C10H14N5O7P [cytosol] + Decanoyl-CoA (n-C10:0CoA)_C31H54N7O17P3S [cytosol] + H+ [cytosol] | several | - | BIFADO_01222 and BIFADO_01227 and BIFADO_01288 and BIFADO_01578 | -
fatty-acid-CoA thioesterase (decanoate) | Decanoyl-CoA (n-C10:0CoA)_C31H54N7O17P3S + H2O_H2O => Coenzyme A_C21H36N7O16P3S + Decanoate (n-C10:0)_C10H20O2 + H+ | cytosol | 3.1.2.2 | BIFADO_00673 | -
fatty-acid-CoA ligase (dodecanoate transport via vectoral Co-A coupling) | Coenzyme A_C21H36N7O16P3S [cytosol] + H+ [extraorganism] + Dodecanoate (n-C12:0)_C12H24O2 [extraorganism] + ATP_C10H16N5O13P3 [cytosol] => Diphosphate_H4O7P2 [cytosol] + AMP_C10H14N5O7P [cytosol] + Dodecanoyl-CoA (n-C12:0CoA)_C33H58N7O17P3S [cytosol] + H+ [cytosol] | several | - | BIFADO_01222 and BIFADO_01227 and BIFADO_01288 and BIFADO_01578 | -
fatty-acid-CoA thioesterase (dodecanoate) | Dodecanoyl-CoA (n-C12:0CoA)_C33H58N7O17P3S + H2O_H2O => Coenzyme A_C21H36N7O16P3S + Dodecanoate (n-C12:0)_C12H24O2 + H+ | cytosol | 3.1.2.2 | BIFADO_00673 | -
fatty-acid-CoA ligase (tetradecanoate transport via vectoral Co-A coupling) | Coenzyme A_C21H36N7O16P3S [cytosol] + H+ [extraorganism] + tetradecanoate (n-C14:0)_C14H28O2 [extraorganism] + ATP_C10H16N5O13P3 [cytosol] => Diphosphate_H4O7P2 [cytosol] + AMP_C10H14N5O7P [cytosol] + Tetradecanoyl-CoA (n-C14:0CoA)_C35H62N7O17P3S [cytosol] + H+ [cytosol] | several | - | BIFADO_01222 and BIFADO_01227 and BIFADO_01288 and BIFADO_01578 | -
fatty-acid-CoA thioesterase (tetradecanoate) | Tetradecanoyl-CoA (n-C14:0CoA)_C35H62N7O17P3S + H2O_H2O => Coenzyme A_C21H36N7O16P3S + tetradecanoate (n-C14:0)_C14H28O2 + H+ | cytosol | 3.1.2.2 | BIFADO_00673 | -
fatty-acid-CoA ligase (tetradecenoate transport via vectoral Co-A coupling) | Coenzyme A_C21H36N7O16P3S [cytosol] + H+ [extraorganism] + tetradecenoate (n-C14:1)_C14H25O2 [extraorganism] + ATP_C10H16N5O13P3 [cytosol] => Diphosphate_H4O7P2 [cytosol] + AMP_C10H14N5O7P [cytosol] + Tetradecenoyl-CoA (n-C14:1CoA)_C35H56N7O17P3S [cytosol] + H+ [cytosol] | several | - | BIFADO_01222 and BIFADO_01227 and BIFADO_01288 and BIFADO_01578 | -
fatty-acid-CoA thioesterase (tetradecenoate) | Tetradecenoyl-CoA (n-C14:1CoA)_C35H56N7O17P3S + H2O_H2O => Coenzyme A_C21H36N7O16P3S + tetradecenoate (n-C14:1)_C14H25O2 + H+ | cytosol | - | BIFADO_00673 | -
fatty-acid-CoA ligase (hexadecanoate transport via vectoral Co-A coupling) | Coenzyme A_C21H36N7O16P3S [cytosol] + H+ [extraorganism] + Hexadecanoate (n-C16:0)_C16H32O2 [extraorganism] + ATP_C10H16N5O13P3 [cytosol] => Diphosphate_H4O7P2 [cytosol] + AMP_C10H14N5O7P [cytosol] + Palmitoyl-CoA (n-C16:0CoA)_C37H66N7O17P3S [cytosol] + H+ [cytosol] | several | - | BIFADO_01222 and BIFADO_01227 and BIFADO_01288 and BIFADO_01578 | -
fatty-acid-CoA thioesterase (hexadecanoate) | Palmitoyl-CoA (n-C16:0CoA)_C37H66N7O17P3S + H2O_H2O => Coenzyme A_C21H36N7O16P3S + Hexadecanoate (n-C16:0)_C16H32O2 + H+ | cytosol | 3.1.2.2, 3.1.2.22 | BIFADO_00673 | -
fatty-acid-CoA ligase (hexadecenoate transport via vectoral Co-A coupling) | Coenzyme A_C21H36N7O16P3S [cytosol] + H+ [extraorganism] + Hexadecenoate (n-C16:1)_C16H29O2 [extraorganism] + ATP_C10H16N5O13P3 [cytosol] => Diphosphate_H4O7P2 [cytosol] + AMP_C10H14N5O7P [cytosol] + Hexadecenoyl-CoA (n-C16:1CoA)_C37H60N7O17P3S [cytosol] + H+ [cytosol] | several | - | BIFADO_01222 and BIFADO_01227 and BIFADO_01288 and BIFADO_01578 | -
fatty-acid-CoA thioesterase (hexadecenoate) | Hexadecenoyl-CoA (n-C16:1CoA)_C37H60N7O17P3S + H2O_H2O => Coenzyme A_C21H36N7O16P3S + Hexadecenoate (n-C16:1)_C16H29O2 + H+ | cytosol | - | BIFADO_00673 | -
fatty-acid-CoA ligase (octadecanoate transport via vectoral Co-A coupling) | Coenzyme A_C21H36N7O16P3S [cytosol] + H+ [extraorganism] + octadecanoate (n-C18:0)_C18H36O2 [extraorganism] + ATP_C10H16N5O13P3 [cytosol] => Diphosphate_H4O7P2 [cytosol] + AMP_C10H14N5O7P [cytosol] + Stearoyl-CoA (n-C18:0CoA)_C39H70N7O17P3S [cytosol] + H+ [cytosol] | several | - | BIFADO_01222 and BIFADO_01227 and BIFADO_01288 and BIFADO_01578 | -
fatty-acid-CoA thioesterase (octadecanoate) | Stearoyl-CoA (n-C18:0CoA)_C39H70N7O17P3S + H2O_H2O => Coenzyme A_C21H36N7O16P3S + octadecanoate (n-C18:0)_C18H36O2 + H+ | cytosol | 3.1.2.2 | BIFADO_00673 | -
fatty-acid-CoA ligase (octadecenoate transport via vectoral Co-A coupling) | Coenzyme A_C21H36N7O16P3S [cytosol] + H+ [extraorganism] + octadecenoate (n-C18:1)_C18H33O2 [extraorganism] + ATP_C10H16N5O13P3 [cytosol] => Diphosphate_H4O7P2 [cytosol] + AMP_C10H14N5O7P [cytosol] + Octadecenoyl-CoA (n-C18:1CoA)_C39H64N7O17P3S [cytosol] + H+ [cytosol] | several | - | BIFADO_01222 and BIFADO_01227 and BIFADO_01288 and BIFADO_01578 | -
fatty-acid-CoA thioesterase (octadecenoate) | Octadecenoyl-CoA (n-C18:1CoA)_C39H64N7O17P3S + H2O_H2O => Coenzyme A_C21H36N7O16P3S + octadecenoate (n-C18:1)_C18H33O2 + H+ | cytosol | - | BIFADO_00673 | -
fatty-acid-CoA ligase (hexanoate transport via vectoral Co-A coupling) | Coenzyme A_C21H36N7O16P3S [cytosol] + H+ [extraorganism] + Hexanoate (n-C6:0)_C6H12O2 [extraorganism] + ATP_C10H16N5O13P3 [cytosol] => Diphosphate_H4O7P2 [cytosol] + AMP_C10H14N5O7P [cytosol] + Hexanoyl-CoA (n-C6:0CoA)_C27H46N7O17P3S [cytosol] + H+ [cytosol] | several | - | BIFADO_01222 and BIFADO_01227 and BIFADO_01288 and BIFADO_01578 | -
fatty-acid-CoA thioesterase (hexanoate) | Hexanoyl-CoA (n-C6:0CoA)_C27H46N7O17P3S + H2O_H2O => Coenzyme A_C21H36N7O16P3S + Hexanoate (n-C6:0)_C6H12O2 + H+ | cytosol | - | BIFADO_00673 | -
fatty-acid-CoA ligase (octanoate transport via vectoral Co-A coupling) | Coenzyme A_C21H36N7O16P3S [cytosol] + H+ [extraorganism] + octanoate (n-C8:0)_C8H16O2 [extraorganism] + ATP_C10H16N5O13P3 [cytosol] => Diphosphate_H4O7P2 [cytosol] + AMP_C10H14N5O7P [cytosol] + Octanoyl-CoA (n-C8:0CoA)_C29H50N7O17P3S [cytosol] + H+ [cytosol] | several | - | BIFADO_01222 and BIFADO_01227 and BIFADO_01288 and BIFADO_01578 | -
fatty-acid-CoA thioesterase (octanoate) | Octanoyl-CoA (n-C8:0CoA)_C29H50N7O17P3S + H2O_H2O => Coenzyme A_C21H36N7O16P3S + octanoate (n-C8:0)_C8H16O2 + H+ | cytosol | - | BIFADO_00673 | -
UDP-N-acetylglucosamine diphosphorylase | UTP_C9H15N2O15P3 + N-Acetyl-D-glucosamine 1-phosphate_C8H16NO9P + H+ => Diphosphate_H4O7P2 + UDP-N-acetyl-D-glucosamine_C17H27N3O17P2 | cytosol | 2.7.7.23 | BIFADO_00087 | -
UDP-N-acetylglucosamine 1-carboxyvinyltransferase | Phosphoenolpyruvate_C3H5O6P + UDP-N-acetyl-D-glucosamine_C17H27N3O17P2 => UDP-N-acetyl-3-O-(1-carboxyvinyl)-D-glucosamine_C20H29N3O19P2 + Phosphate_H3O4P | cytosol | 2.5.1.7 | BIFADO_00393 | -
UDP-N-acetylenolpyruvoylglucosamine reductase | NADPH_C21H30N7O17P3 + UDP-N-acetyl-3-O-(1-carboxyvinyl)-D-glucosamine_C20H29N3O19P2 + H+ => NADP+_C21H28N7O17P3 + UDP-N-acetylmuramate_C20H31N3O19P2 | cytosol | 1.3.1.98 | BIFADO_00541 | -
3-oxoacyl-[acyl-carrier-protein] reductase (n-C4:0) | NADPH_C21H30N7O17P3 + Acetoacetyl-ACP_C15H25N2O9PRS + H+ <=> NADP+_C21H28N7O17P3 + (3R)-3-Hydroxyacyl-[acyl-carrier protein]_C15H27N2O9PRS | cytosol | 1.1.1.100 | BIFADO_00098 and BIFADO_00490 | -
3-oxoacyl-[acyl-carrier-protein] reductase (n-C6:0) | NADPH_C21H30N7O17P3 + 3-Oxohexanoyl-[acyl-carrier protein]_C17H29N2O9PRS + H+ <=> NADP+_C21H28N7O17P3 + (R)-3-Hydroxyhexanoyl-[acyl-carrier protein]_C17H31N2O9PRS | cytosol | 1.1.1.100, 2.3.1.-, 2.3.1.85 | BIFADO_00098 and BIFADO_00490 | -
3-oxoacyl-[acyl-carrier-protein] reductase (n-C8:0) | NADPH_C21H30N7O17P3 + 3-Oxooctanoyl-[acyl-carrier protein]_C19H33N2O9PRS + H+ <=> NADP+_C21H28N7O17P3 + (R)-3-Hydroxyoctanoyl-[acyl-carrier protein]_C19H35N2O9PRS | cytosol | 1.1.1.100, 2.3.1.-, 2.3.1.85 | BIFADO_00098 and BIFADO_00490 | -
3-oxoacyl-[acyl-carrier-protein] reductase (n-C10:0) | NADPH_C21H30N7O17P3 + 3-Oxodecanoyl-[acyl-carrier protein]_C21H37N2O9PRS + H+ <=> NADP+_C21H28N7O17P3 + (R)-3-Hydroxydecanoyl-[acyl-carrier protein]_C21H39N2O9PRS | cytosol | 1.1.1.100, 2.3.1.-, 2.3.1.85 | BIFADO_00098 and BIFADO_00490 | -
3-oxoacyl-[acyl-carrier-protein] reductase (n-C12:0) | NADPH_C21H30N7O17P3 + 3-Oxododecanoyl-[acyl-carrier protein]_C23H41N2O9PRS + H+ <=> NADP+_C21H28N7O17P3 + (R)-3-Hydroxydodecanoyl-[acyl-carrier protein]_C23H43N2O9PRS | cytosol | 1.1.1.100, 2.3.1.-, 2.3.1.85 | BIFADO_00098 and BIFADO_00490 | -
3-oxoacyl-[acyl-carrier-protein] reductase (n-C14:0) | NADPH_C21H30N7O17P3 + 3-Oxotetradecanoyl-[acyl-carrier protein]_C25H45N2O9PRS + H+ <=> NADP+_C21H28N7O17P3 + (R)-3-Hydroxytetradecanoyl-[acyl-carrier protein]_C25H47N2O9PRS | cytosol | 1.1.1.100, 2.3.1.-, 2.3.1.85 | BIFADO_00098 and BIFADO_00490 | -
3-oxoacyl-[acyl-carrier-protein] reductase (n-C16:0) | NADPH_C21H30N7O17P3 + 3-Oxohexadecanoyl-[acyl-carrier protein]_C27H49N2O9PRS + H+ <=> NADP+_C21H28N7O17P3 + R-3-hydroxypalmitoyl-[acyl-carrier protein]_C27H51N2O9PRS | cytosol | 1.1.1.100, 2.3.1.-, 2.3.1.85 | BIFADO_00098 and BIFADO_00490 | -
3-oxoacyl-[acyl-carrier-protein] reductase (n-C18:0) | NADPH_C21H30N7O17P3 + 3-Oxooctadecanoyl-[acyl-carrier protein]_C29H53N2O9PRS + H+ <=> NADP+_C21H28N7O17P3 + (R)-3-Hydroxyoctadecanoyl-[acyl-carrier protein]_C29H55N2O9PRS | cytosol | 1.1.1.100 | BIFADO_00098 and BIFADO_00490 | -
3-hydroxyacyl-[acyl-carrier-protein] dehydratase (n-C18:0) | (R)-3-Hydroxyoctadecanoyl-[acyl-carrier protein]_C29H55N2O9PRS => trans-octadec-2-enoyl-[acyl-carrier protein]_C29H53N2O8PRS + H2O_H2O | cytosol | 2.3.1.-, 4.2.1.-, 4.2.1.61 | BIFADO_00490 | -
enoyl-[acyl-carrier-protein] reductase (NADPH) (n-C18:0) | NADPH_C21H30N7O17P3 + trans-octadec-2-enoyl-[acyl-carrier protein]_C29H53N2O8PRS + H+ => NADP+_C21H28N7O17P3 + Octadecanoyl-ACP (n-C18:0ACP)_C29H55N2O8PRS | cytosol | 1.3.1.10 | BIFADO_00490 | -
enoyl-[acyl-carrier-protein] reductase (NADH) (n-C18:0) | NADH_C21H29N7O14P2 + trans-octadec-2-enoyl-[acyl-carrier protein]_C29H53N2O8PRS + H+ => NAD+_C21H27N7O14P2 + Octadecanoyl-ACP (n-C18:0ACP)_C29H55N2O8PRS | cytosol | 1.3.1.9 | BIFADO_00490 | -
UDPglucose 6-dehydrogenase | 2 NAD+_C21H27N7O14P2 + UDPglucose_C15H24N2O17P2 + H2O_H2O => 2 NADH_C21H29N7O14P2 + UDP-D-glucuronate_C15H19N2O18P2 + 3 H+ | cytosol | 1.1.1.22 | BIFADO_01542 and BIFADO_01746 | -
enoyl-[acyl-carrier-protein] reductase (NADH) (n-C4:0) | NADH_C21H29N7O14P2 + But-2-enoyl-[acyl-carrier protein]_C15H25N2O8PRS + H+ => NAD+_C21H27N7O14P2 + Butyryl-ACP (n-C4:0ACP)_C15H27N2O8PRS | cytosol | 2.3.1.- | BIFADO_00490 | -
3-oxoacyl-[acyl-carrier-protein] synthase (n-C6:0) | Malonyl-[acyl-carrier protein]_C14H22N2O10PRS + Butyryl-ACP (n-C4:0ACP)_C15H27N2O8PRS + H+ => CO2_CO2 + acyl carrier protein_C11H21N2O7PRS + 3-Oxohexanoyl-[acyl-carrier protein]_C17H29N2O9PRS | cytosol | 2.3.1.86 | BIFADO_00490 | -
enoyl-[acyl-carrier-protein] reductase (NADH) (n-C6:0) | NADH_C21H29N7O14P2 + trans-Hex-2-enoyl-[acyl-carrier protein]_C17H29N2O8PRS + H+ => NAD+_C21H27N7O14P2 + Hexanoyl-ACP (n-C6:0ACP)_C17H31N2O8PRS | cytosol | 2.3.1.- | BIFADO_00490 | -
3-oxoacyl-[acyl-carrier-protein] synthase (n-C8:0) | Malonyl-[acyl-carrier protein]_C14H22N2O10PRS + Hexanoyl-ACP (n-C6:0ACP)_C17H31N2O8PRS + H+ => CO2_CO2 + acyl carrier protein_C11H21N2O7PRS + 3-Oxooctanoyl-[acyl-carrier protein]_C19H33N2O9PRS | cytosol | 2.3.1.86 | BIFADO_00490 | -
enoyl-[acyl-carrier-protein] reductase (NADH) (n-C8:0) | NADH_C21H29N7O14P2 + trans-Oct-2-enoyl-[acyl-carrier protein]_C19H33N2O8PRS + H+ => NAD+_C21H27N7O14P2 + Octanoyl-ACP (n-C8:0ACP)_C19H35N2O8PRS | cytosol | 2.3.1.- | BIFADO_00490 | -
3-oxoacyl-[acyl-carrier-protein] synthase (n-C10:0) | Malonyl-[acyl-carrier protein]_C14H22N2O10PRS + Octanoyl-ACP (n-C8:0ACP)_C19H35N2O8PRS + H+ => CO2_CO2 + acyl carrier protein_C11H21N2O7PRS + 3-Oxodecanoyl-[acyl-carrier protein]_C21H37N2O9PRS | cytosol | 2.3.1.86 | BIFADO_00490 | -
enoyl-[acyl-carrier-protein] reductase (NADH) (n-C10:0) | NADH_C21H29N7O14P2 + trans-Dec-2-enoyl-[acyl-carrier protein]_C21H37N2O8PRS + H+ => NAD+_C21H27N7O14P2 + Decanoyl-ACP (n-C10:0ACP)_C21H39N2O8PRS | cytosol | 2.3.1.- | BIFADO_00490 | -
3-oxoacyl-[acyl-carrier-protein] synthase (n-C12:0) | Malonyl-[acyl-carrier protein]_C14H22N2O10PRS + Decanoyl-ACP (n-C10:0ACP)_C21H39N2O8PRS + H+ => CO2_CO2 + acyl carrier protein_C11H21N2O7PRS + 3-Oxododecanoyl-[acyl-carrier protein]_C23H41N2O9PRS | cytosol | 2.3.1.86 | BIFADO_00490 | -
enoyl-[acyl-carrier-protein] reductase (NADH) (n-C12:0) | NADH_C21H29N7O14P2 + trans-Dodec-2-enoyl-[acyl-carrier protein]_C23H41N2O8PRS + H+ => NAD+_C21H27N7O14P2 + Dodecanoyl-ACP (n-C12:0ACP)_C23H43N2O8PRS | cytosol | 2.3.1.- | BIFADO_00490 | -
3-oxoacyl-[acyl-carrier-protein] synthase (n-C14:0) | Malonyl-[acyl-carrier protein]_C14H22N2O10PRS + Dodecanoyl-ACP (n-C12:0ACP)_C23H43N2O8PRS + H+ => CO2_CO2 + acyl carrier protein_C11H21N2O7PRS + 3-Oxotetradecanoyl-[acyl-carrier protein]_C25H45N2O9PRS | cytosol | 2.3.1.86 | BIFADO_00490 | -
enoyl-[acyl-carrier-protein] reductase (NADH) (n-C14:0) | NADH_C21H29N7O14P2 + trans-Tetradec-2-enoyl-[acyl-carrier protein]_C25H45N2O8PRS + H+ => NAD+_C21H27N7O14P2 + Myristoyl-ACP (n-C14:0ACP)_C25H47N2O8PRS | cytosol | 2.3.1.- | BIFADO_00490 | -
3-oxoacyl-[acyl-carrier-protein] synthase (n-C16:0) | Malonyl-[acyl-carrier protein]_C14H22N2O10PRS + Myristoyl-ACP (n-C14:0ACP)_C25H47N2O8PRS + H+ => CO2_CO2 + acyl carrier protein_C11H21N2O7PRS + 3-Oxohexadecanoyl-[acyl-carrier protein]_C27H49N2O9PRS | cytosol | 2.3.1.86 | BIFADO_00490 | -
enoyl-[acyl-carrier-protein] reductase (NADH) (n-C16:0) | NADH_C21H29N7O14P2 + trans-Hexadec-2-enoyl-[acyl-carrier protein]_C27H49N2O8PRS + H+ => NAD+_C21H27N7O14P2 + Palmitoyl-ACP (n-C16:0ACP)_C27H51N2O8PRS | cytosol | 1.3.1.9 | BIFADO_00490 | -
3-oxoacyl-[acyl-carrier-protein] synthase (n-C18:0) | Malonyl-[acyl-carrier protein]_C14H22N2O10PRS + Palmitoyl-ACP (n-C16:0ACP)_C27H51N2O8PRS + H+ => CO2_CO2 + acyl carrier protein_C11H21N2O7PRS + 3-Oxooctadecanoyl-[acyl-carrier protein]_C29H53N2O9PRS | cytosol | 2.3.1.41 | BIFADO_00490 | -
enoyl-[acyl-carrier-protein] reductase (NADH) (n-C12:1) | NADH_C21H29N7O14P2 + trans-3-cis-5-dodecenoyl-[acyl-carrier protein]_C23H39N2O8PRS + H+ => NAD+_C21H27N7O14P2 + cis-dodec-5-enoyl-[acyl-carrier protein] (n-C12:1)_C23H41N2O8PRS | cytosol | 1.3.1.9 | BIFADO_00490 | -
3-oxoacyl-[acyl-carrier-protein] synthase (n-C14:1) | Malonyl-[acyl-carrier protein]_C14H22N2O10PRS + cis-dodec-5-enoyl-[acyl-carrier protein] (n-C12:1)_C23H41N2O8PRS + H+ => CO2_CO2 + acyl carrier protein_C11H21N2O7PRS + 3-oxo-cis-myristol-7-eoyl-[acyl-carrier protein]_C25H43N2O9PRS | cytosol | 2.3.1.41 | BIFADO_00490 | -
3-oxoacyl-[acyl-carrier-protein] reductase (n-C14:1) | NADPH_C21H30N7O17P3 + 3-oxo-cis-myristol-7-eoyl-[acyl-carrier protein]_C25H43N2O9PRS + H+ => NADP+_C21H28N7O17P3 + (R)-3-hydroxy-cis-myristol-7-eoyl-[acyl-carrier protein]_C25H45N2O9PRS | cytosol | 1.1.1.100 | BIFADO_00098 and BIFADO_00490 | -
3-hydroxyacyl-[acyl-carrier-protein] dehydratase (n-C14:1) | (R)-3-hydroxy-cis-myristol-7-eoyl-[acyl-carrier protein]_C25H45N2O9PRS => trans-3-cis-7-myristoleoyl-[acyl-carrier protein]_C25H43N2O8PRS + H2O_H2O | cytosol | 4.2.1.61 | BIFADO_00490 | -
enoyl-[acyl-carrier-protein] reductase (NADPH) (n-C14:1) | NADPH_C21H30N7O17P3 + trans-3-cis-7-myristoleoyl-[acyl-carrier protein]_C25H43N2O8PRS + H+ => NADP+_C21H28N7O17P3 + cis-tetradec-7-enoyl-[acyl-carrier protein] (n-C14:1)_C25H45N2O8PRS | cytosol | 1.3.1.10 | BIFADO_00490 | -
3-oxoacyl-[acyl-carrier-protein] synthase (n-C16:1) | Malonyl-[acyl-carrier protein]_C14H22N2O10PRS + cis-tetradec-7-enoyl-[acyl-carrier protein] (n-C14:1)_C25H45N2O8PRS + H+ => CO2_CO2 + acyl carrier protein_C11H21N2O7PRS + 3-oxo-cis-palm-9-eoyl-[acyl-carrier protein]_C27H47N2O9PRS | cytosol | 2.3.1.41 | BIFADO_00490 | -
3-oxoacyl-[acyl-carrier-protein] reductase (n-C16:1) | NADPH_C21H30N7O17P3 + 3-oxo-cis-palm-9-eoyl-[acyl-carrier protein]_C27H47N2O9PRS + H+ => NADP+_C21H28N7O17P3 + (R)-3-hydroxy-cis-palm-9-eoyl-[acyl-carrier protein]_C27H49N2O9PRS | cytosol | 1.1.1.100 | BIFADO_00098 and BIFADO_00490 | -
3-hydroxyacyl-[acyl-carrier-protein] dehydratase (n-C16:1) | (R)-3-hydroxy-cis-palm-9-eoyl-[acyl-carrier protein]_C27H49N2O9PRS => trans-3-cis-9-palmitoleoyl-[acyl-carrier protein]_C27H47N2O8PRS + H2O_H2O | cytosol | 4.2.1.61 | BIFADO_00490 | -
enoyl-[acyl-carrier-protein] reductase (NADPH) (n-C16:1) | NADPH_C21H30N7O17P3 + trans-3-cis-9-palmitoleoyl-[acyl-carrier protein]_C27H47N2O8PRS + H+ => NADP+_C21H28N7O17P3 + cis-hexadec-9-enoyl-[acyl-carrier protein] (n-C16:1)_C27H49N2O8PRS | cytosol | 1.3.1.10 | BIFADO_00490 | -
3-oxoacyl-[acyl-carrier-protein] synthase (n-C18:1) | Malonyl-[acyl-carrier protein]_C14H22N2O10PRS + cis-hexadec-9-enoyl-[acyl-carrier protein] (n-C16:1)_C27H49N2O8PRS + H+ => CO2_CO2 + acyl carrier protein_C11H21N2O7PRS + 3-oxo-cis-vacc-11-enoyl-[acyl-carrier protein]_C29H51N2O9PRS | cytosol | 2.3.1.179 | BIFADO_00490 | -
3-oxoacyl-[acyl-carrier-protein] reductase (n-C18:1) | NADPH_C21H30N7O17P3 + 3-oxo-cis-vacc-11-enoyl-[acyl-carrier protein]_C29H51N2O9PRS + H+ => NADP+_C21H28N7O17P3 + (R)-3-hydroxy-cis-vacc-11-enoyl-[acyl-carrier protein]_C29H53N2O9PRS | cytosol | 1.1.1.100 | BIFADO_00098 and BIFADO_00490 | -
3-hydroxyacyl-[acyl-carrier-protein] dehydratase (n-C18:1) | (R)-3-hydroxy-cis-vacc-11-enoyl-[acyl-carrier protein]_C29H53N2O9PRS => trans-3-cis-11-vacceoyl-[acyl-carrier protein]_C29H51N2O8PRS + H2O_H2O | cytosol | 4.2.1.61 | BIFADO_00490 | -
enoyl-[acyl-carrier-protein] reductase (NADPH) (n-C18:1) | NADPH_C21H30N7O17P3 + trans-3-cis-11-vacceoyl-[acyl-carrier protein]_C29H51N2O8PRS + H+ => NADP+_C21H28N7O17P3 + cis-octadec-11-enoyl-[acyl-carrier protein] (n-C18:1)_C29H53N2O8PRS | cytosol | 1.3.1.10 | BIFADO_00490 | -
enoyl-[acyl-carrier-protein] reductase (NADH) (n-C18:1) | NADH_C21H29N7O14P2 + trans-3-cis-11-vacceoyl-[acyl-carrier protein]_C29H51N2O8PRS + H+ => NAD+_C21H27N7O14P2 + cis-octadec-11-enoyl-[acyl-carrier protein] (n-C18:1)_C29H53N2O8PRS | cytosol | 1.3.1.9 | BIFADO_00490 | -
undecaprenyl-diphosphatase | Undecaprenyl diphosphate_C55H92O7P2 + H2O_H2O => Undecaprenyl phosphate_C55H91O4P + H+ + Phosphate_H3O4P | cytosol | - | BIFADO_01160 | -
phospho-N-acetylmuramoyl-pentapeptide-transferase (meso-2,6-diaminopimelate) | UDP-N-acetylmuramoyl-L-alanyl-D-glutamyl-meso-2,6-diaminopimeloyl-D-alanyl-D-alanine_C41H65N9O28P2 + Undecaprenyl phosphate_C55H91O4P => UMP_C9H13N2O9P + Undecaprenyl-diphospho-N-acetylmuramoyl-L-alanyl-D-glutamyl-meso-2,6-diaminopimeloyl-D-alanyl-D-alanine_C87H143N7O23P2 | cytosol | 2.7.8.13 | BIFADO_02204 | -
UDP-N-acetylglucosamine-N-acetylmuramyl-(pentapeptide)pyrophosphoryl-undecaprenol N-acetylglucosamine transferase | UDP-N-acetyl-D-glucosamine_C17H27N3O17P2 + Undecaprenyl-diphospho-N-acetylmuramoyl-L-alanyl-D-glutamyl-meso-2,6-diaminopimeloyl-D-alanyl-D-alanine_C87H143N7O23P2 => UDP_C9H14N2O12P2 + Undecaprenyl-diphospho-N-acetylmuramoyl-(N-acetylglucosamine)-L-ala-D-glu-meso-2,6-diaminopimeloyl-D-ala-D-ala_C95H156N8O28P2 + H+ | cytosol | 2.4.1.227 | BIFADO_02201 | -
D-alanine-D-alanine ligase (reversible) | 2 D-Alanine_C3H7NO2 + ATP_C10H16N5O13P3 <=> D-Alanyl-D-alanine_C6H12N2O3 + ADP_C10H15N5O10P2 + H+ + Phosphate_H3O4P | cytosol | 6.3.2.4 | BIFADO_00399 | -
UDP-N-acetylmuramoyl-L-alanyl-D-glutamyl-meso-2,6-diaminopimeloyl-D-alanyl-D-alanine synthetase | UDP-N-acetylmuramoyl-L-alanyl-D-gamma-glutamyl-meso-2,6-diaminopimelate_C35H55N7O26P2 + D-Alanyl-D-alanine_C6H12N2O3 + ATP_C10H16N5O13P3 => UDP-N-acetylmuramoyl-L-alanyl-D-glutamyl-meso-2,6-diaminopimeloyl-D-alanyl-D-alanine_C41H65N9O28P2 + ADP_C10H15N5O10P2 + H+ + Phosphate_H3O4P | cytosol | 6.3.2.10 | BIFADO_02205 | -
myo-inositol 1-phosphatase | 1D-myo-Inositol 1-phosphate_C6H11O9P + H2O_H2O => myo-Inositol_C6H12O6 + Phosphate_H3O4P | cytosol | 3.1.3.25 | BIFADO_00861 | -
enoyl-[acyl-carrier-protein] reductase (NADH) (n-C16:1) | NADH_C21H29N7O14P2 + trans-3-cis-9-palmitoleoyl-[acyl-carrier protein]_C27H47N2O8PRS + H+ => NAD+_C21H27N7O14P2 + cis-hexadec-9-enoyl-[acyl-carrier protein] (n-C16:1)_C27H49N2O8PRS | cytosol | 1.3.1.9 | BIFADO_00490 | -
enoyl-[acyl-carrier-protein] reductase (NADH) (n-C14:1) | NADH_C21H29N7O14P2 + trans-3-cis-7-myristoleoyl-[acyl-carrier protein]_C25H43N2O8PRS + H+ => NAD+_C21H27N7O14P2 + cis-tetradec-7-enoyl-[acyl-carrier protein] (n-C14:1)_C25H45N2O8PRS | cytosol | 1.3.1.9 | BIFADO_00490 | -
3-hydroxyacyl-[acyl-carrier-protein] dehydratase (n-C16:0) | R-3-hydroxypalmitoyl-[acyl-carrier protein]_C27H51N2O9PRS => trans-Hexadec-2-enoyl-[acyl-carrier protein]_C27H49N2O8PRS + H2O_H2O | cytosol | 2.3.1.-, 2.3.1.85, 2.3.1.86 | BIFADO_00490 | -
enoyl-[acyl-carrier-protein] reductase (NADPH) (n-C16:0) | NADPH_C21H30N7O17P3 + trans-Hexadec-2-enoyl-[acyl-carrier protein]_C27H49N2O8PRS + H+ => NADP+_C21H28N7O17P3 + Palmitoyl-ACP (n-C16:0ACP)_C27H51N2O8PRS | cytosol | 1.3.1.10 | BIFADO_00490 | -
3-hydroxyacyl-[acyl-carrier-protein] dehydratase (n-C14:0) | (R)-3-Hydroxytetradecanoyl-[acyl-carrier protein]_C25H47N2O9PRS => trans-Tetradec-2-enoyl-[acyl-carrier protein]_C25H45N2O8PRS + H2O_H2O | cytosol | 2.3.1.-, 2.3.1.85, 2.3.1.86 | BIFADO_00490 | -
enoyl-[acyl-carrier-protein] reductase (NADPH) (n-C14:0) | NADPH_C21H30N7O17P3 + trans-Tetradec-2-enoyl-[acyl-carrier protein]_C25H45N2O8PRS + H+ => NADP+_C21H28N7O17P3 + Myristoyl-ACP (n-C14:0ACP)_C25H47N2O8PRS | cytosol | 2.3.1.86 | BIFADO_00490 | -
3-hydroxyacyl-[acyl-carrier-protein] dehydratase (n-C12:0) | (R)-3-Hydroxydodecanoyl-[acyl-carrier protein]_C23H43N2O9PRS => trans-Dodec-2-enoyl-[acyl-carrier protein]_C23H41N2O8PRS + H2O_H2O | cytosol | 2.3.1.-, 2.3.1.85, 2.3.1.86 | BIFADO_00490 | -
enoyl-[acyl-carrier-protein] reductase (NADPH) (n-C12:0) | NADPH_C21H30N7O17P3 + trans-Dodec-2-enoyl-[acyl-carrier protein]_C23H41N2O8PRS + H+ => NADP+_C21H28N7O17P3 + Dodecanoyl-ACP (n-C12:0ACP)_C23H43N2O8PRS | cytosol | 2.3.1.86 | BIFADO_00490 | -
3-hydroxyacyl-[acyl-carrier-protein] dehydratase (n-C10:0) | (R)-3-Hydroxydecanoyl-[acyl-carrier protein]_C21H39N2O9PRS => trans-Dec-2-enoyl-[acyl-carrier protein]_C21H37N2O8PRS + H2O_H2O | cytosol | 2.3.1.-, 2.3.1.85, 2.3.1.86 | BIFADO_00490 | -
enoyl-[acyl-carrier-protein] reductase (NADPH) (n-C10:0) | NADPH_C21H30N7O17P3 + trans-Dec-2-enoyl-[acyl-carrier protein]_C21H37N2O8PRS + H+ => NADP+_C21H28N7O17P3 + Decanoyl-ACP (n-C10:0ACP)_C21H39N2O8PRS | cytosol | 2.3.1.86 | BIFADO_00490 | -
3-hydroxyacyl-[acyl-carrier-protein] dehydratase (n-C8:0) | (R)-3-Hydroxyoctanoyl-[acyl-carrier protein]_C19H35N2O9PRS => trans-Oct-2-enoyl-[acyl-carrier protein]_C19H33N2O8PRS + H2O_H2O | cytosol | 2.3.1.-, 2.3.1.85, 2.3.1.86 | BIFADO_00490 | -
enoyl-[acyl-carrier-protein] reductase (NADPH) (n-C8:0) | NADPH_C21H30N7O17P3 + trans-Oct-2-enoyl-[acyl-carrier protein]_C19H33N2O8PRS + H+ => NADP+_C21H28N7O17P3 + Octanoyl-ACP (n-C8:0ACP)_C19H35N2O8PRS | cytosol | 2.3.1.86 | BIFADO_00490 | -
3-hydroxyacyl-[acyl-carrier-protein] dehydratase (n-C6:0) | (R)-3-Hydroxyhexanoyl-[acyl-carrier protein]_C17H31N2O9PRS => trans-Hex-2-enoyl-[acyl-carrier protein]_C17H29N2O8PRS + H2O_H2O | cytosol | 2.3.1.-, 2.3.1.85, 2.3.1.86 | BIFADO_00490 | -
enoyl-[acyl-carrier-protein] reductase (NADPH) (n-C6:0) | NADPH_C21H30N7O17P3 + trans-Hex-2-enoyl-[acyl-carrier protein]_C17H29N2O8PRS + H+ => NADP+_C21H28N7O17P3 + Hexanoyl-ACP (n-C6:0ACP)_C17H31N2O8PRS | cytosol | 2.3.1.86 | BIFADO_00490 | -
3-hydroxyacyl-[acyl-carrier-protein] dehydratase (n-C4:0) | (3R)-3-Hydroxyacyl-[acyl-carrier protein]_C15H27N2O9PRS => But-2-enoyl-[acyl-carrier protein]_C15H25N2O8PRS + H2O_H2O | cytosol | 4.2.1.58 | BIFADO_00490 | -
enoyl-[acyl-carrier-protein] reductase (NADPH) (n-C4:0) | NADPH_C21H30N7O17P3 + But-2-enoyl-[acyl-carrier protein]_C15H25N2O8PRS + H+ => NADP+_C21H28N7O17P3 + Butyryl-ACP (n-C4:0ACP)_C15H27N2O8PRS | cytosol | 2.3.1.86 | BIFADO_00490 | -
UDP-N-acetylmuramoyl-L-alanine synthetase | L-Alanine_C3H7NO2 + UDP-N-acetylmuramate_C20H31N3O19P2 + ATP_C10H16N5O13P3 => UDP-N-acetylmuramoyl-L-alanine_C23H36N4O20P2 + ADP_C10H15N5O10P2 + H+ + Phosphate_H3O4P | cytosol | 6.3.2.8 | BIFADO_02200 | -
UDP-N-acetylmuramoyl-L-alanyl-D-glutamate synthetase | D-Glutamate_C5H9NO4 + UDP-N-acetylmuramoyl-L-alanine_C23H36N4O20P2 + ATP_C10H16N5O13P3 => UDP-N-acetylmuramoyl-L-alanyl-D-glutamate_C28H43N5O23P2 + ADP_C10H15N5O10P2 + H+ + Phosphate_H3O4P | cytosol | 6.3.2.9 | BIFADO_02203 | -
UDP-N-acetylmuramoyl-L-alanyl-D-glutamyl-meso-2,6-diaminopimelate synthetase | meso-2,6-Diaminoheptanedioate_C7H14N2O4 + UDP-N-acetylmuramoyl-L-alanyl-D-glutamate_C28H43N5O23P2 + ATP_C10H16N5O13P3 => UDP-N-acetylmuramoyl-L-alanyl-D-gamma-glutamyl-meso-2,6-diaminopimelate_C35H55N7O26P2 + ADP_C10H15N5O10P2 + H+ + Phosphate_H3O4P | cytosol | 6.3.2.13 | BIFADO_02184 | -
UTP-glucose-1-phosphate uridylyltransferase (irreversible) | D-Glucose 1-phosphate_C6H13O9P + UTP_C9H15N2O15P3 + H+ => Diphosphate_H4O7P2 + UDPglucose_C15H24N2O17P2 | cytosol | 2.7.7.64, 2.7.7.9 | BIFADO_01180 | -
UDPgalactopyranose mutase | UDPgalactose_C15H24N2O17P2 => UDP-D-galacto-1,4-furanose_C15H22N2O17P2 | cytosol | 5.4.99.9 | BIFADO_00360 | -
glucose-1-phosphate thymidylyltransferase | D-Glucose 1-phosphate_C6H13O9P + dTTP_C10H17N2O14P3 + H+ => Diphosphate_H4O7P2 + dTDPglucose_C16H26N2O16P2 | cytosol | 2.7.7.24 | BIFADO_01851 and BIFADO_01860 | -
dTDPglucose 4,6-dehydratase | dTDPglucose_C16H26N2O16P2 => dTDP-4-dehydro-6-deoxy-D-glucose_C16H22N2O15P2 + H2O_H2O | cytosol | 4.2.1.46 | BIFADO_01743 and BIFADO_01862 | -
dTDP-4-dehydrorhamnose 3,5-epimerase | dTDP-4-dehydro-6-deoxy-D-glucose_C16H22N2O15P2 => dTDP-4-dehydro-6-deoxy-L-mannose_C16H24N2O15P2 | cytosol | 5.1.3.13 | BIFADO_01861 | -
dTDP-4-dehydrorhamnose reductase | NADPH_C21H30N7O17P3 + dTDP-4-dehydro-6-deoxy-L-mannose_C16H24N2O15P2 + H+ => NADP+_C21H28N7O17P3 + dTDP-L-rhamnose_C16H26N2O15P2 | cytosol | 1.1.1.133 | BIFADO_01861 | -
3-oxoacyl-[acyl-carrier-protein] synthase (n-C12:1) | Malonyl-[acyl-carrier protein]_C14H22N2O10PRS + cis-dec-3-enoyl-[acyl-carrier protein] (n-C10:1)_C21H37N2O8PRS + H+ => CO2_CO2 + acyl carrier protein_C11H21N2O7PRS + 3-oxo-cis-dodec-5-enoyl-[acyl-carrier protein]_C23H39N2O9PRS | cytosol | 2.3.1.41 | BIFADO_00490 | -
3-oxoacyl-[acyl-carrier-protein] reductase (n-C12:1) | NADPH_C21H30N7O17P3 + 3-oxo-cis-dodec-5-enoyl-[acyl-carrier protein]_C23H39N2O9PRS + H+ => NADP+_C21H28N7O17P3 + (R)-3-hydroxy-cis-dodec-5-enoyl-[acyl-carrier protein]_C23H41N2O9PRS | cytosol | 1.1.1.100 | BIFADO_00098 and BIFADO_00490 | -
3-hydroxyacyl-[acyl-carrier-protein] dehydratase (n-C12:1) | (R)-3-hydroxy-cis-dodec-5-enoyl-[acyl-carrier protein]_C23H41N2O9PRS => trans-3-cis-5-dodecenoyl-[acyl-carrier protein]_C23H39N2O8PRS + H2O_H2O | cytosol | 4.2.1.61 | BIFADO_00490 | -
enoyl-[acyl-carrier-protein] reductase (NADPH) (n-C12:1) | NADPH_C21H30N7O17P3 + trans-3-cis-5-dodecenoyl-[acyl-carrier protein]_C23H39N2O8PRS + H+ => NADP+_C21H28N7O17P3 + cis-dodec-5-enoyl-[acyl-carrier protein] (n-C12:1)_C23H41N2O8PRS | cytosol | 1.3.1.10 | BIFADO_00490 | -

Genes: BIFADO_00767, BIFADO_01781, BIFADO_00087, BIFADO_00393, BIFADO_00541, BIFADO_01180, BIFADO_01542, BIFADO_01746, BIFADO_02305, BIFADO_02200, BIFADO_02203, BIFADO_02184, BIFADO_00399, BIFADO_02205, BIFADO_02204, BIFADO_02201, BIFADO_01160, BIFADO_00360, BIFADO_01851, BIFADO_01860, BIFADO_01743, BIFADO_01862, BIFADO_01861, BIFADO_00098, BIFADO_00490, BIFADO_00673, BIFADO_01222, BIFADO_01227, BIFADO_01288, BIFADO_01578, BIFADO_00861

Subsystem: Cell Envelope Biosynthesis